WT_bin_22_pep (JianfengLiu1/Biohydrogen_GEMs_iMeta): Membrane Lipid Metabolism
Organism: an organism or community that the file does not name
50 reactions and 11 genes.
The model file names no subsystems; reactions are grouped by the subsystem or pathway that their identifiers have in BiGG, VMH, KEGG or MetaCyc, so a group may be only a fragment of its pathway.

1. Acyl-CoA dehydrogenase (octadecanoyl-CoA) (ACOAD8f)
   FAD + Stearoyl-CoA (n-C18:0CoA) ⇌ FADH2 + Trans-Octadec-2-enoyl-CoA  (cytosol)
   Genes: WT_bin_22_GM000787

2. 3-cis-2-trans-enoyl-CoA isomerase (CTECOAI8), EC 5.3.3.8
   Octadecenoyl-CoA (n-C18:1CoA) ⇌ Trans-Octadec-2-enoyl-CoA  (cytosol)
   Genes: WT_bin_22_GM000516

3. 3-hydroxyacyl-CoA dehydratase (3-hydroxyoctadecanoyl-CoA) (ECOAH8), EC 4.2.1.134, 4.2.1.17
   (S)-3-Hydroxyoctadecanoyl-CoA ⇌ H2O + Trans-Octadec-2-enoyl-CoA  (cytosol)
   Genes: WT_bin_22_GM000516 or WT_bin_22_GM000974 or WT_bin_22_GM001148

4. 3-cis-2-trans-enoyl-CoA isomerase (CTECOAI6), EC 5.3.3.8
   Tetradecenoyl-CoA (n-C14:1CoA) ⇌ Trans-Tetradec-2-enoyl-CoA  (cytosol)
   Genes: WT_bin_22_GM000516

5. 3-hydroxyacyl-CoA dehydratase (3-hydroxytetradecanoyl-CoA) (ECOAH6), EC 4.2.1.17, 4.2.1.74
   (S)-3-Hydroxytetradecanoyl-CoA ⇌ H2O + Trans-Tetradec-2-enoyl-CoA  (cytosol)
   Genes: WT_bin_22_GM000516 or WT_bin_22_GM000974 or WT_bin_22_GM001148

6. 3-cis-2-trans-enoyl-CoA isomerase (CTECOAI7), EC 5.3.3.8
   Hexadecenoyl-CoA (n-C16:1CoA) ⇌ Trans-Hexadec-2-enoyl-CoA  (cytosol)
   Genes: WT_bin_22_GM000516

7. Acyl-CoA dehydrogenase (hexadecanoyl-CoA) (ACOAD7f), EC 1.3.3.6, 1.3.8.7, 1.3.8.8, 1.3.8.9, 1.3.99.-, 1.3.99.3
   FAD + Palmitoyl-CoA (n-C16:0CoA) ⇌ FADH2 + Trans-Hexadec-2-enoyl-CoA  (cytosol)
   Genes: WT_bin_22_GM000787

8. 3-hydroxyacyl-CoA dehydratase (3-hydroxyhexadecanoyl-CoA) (ECOAH7), EC 4.2.1.17, 4.2.1.74
   (S)-3-Hydroxyhexadecanoyl-CoA ⇌ H2O + Trans-Hexadec-2-enoyl-CoA  (cytosol)
   Genes: WT_bin_22_GM000516 or WT_bin_22_GM000974 or WT_bin_22_GM001148

9. 3-ketoacyl-CoA thiolase (ACACT10)
   3-Oxododecanoyl-CoA + CoA → Acetyl-CoA + Decanoyl-CoA (n-C10:0CoA)  (cytosol)
   Genes: WT_bin_22_GM001147

10. Acetyl-CoA C-acetyltransferase (ACACT1r), EC 2.3.1.9
   2 Acetyl-CoA ⇌ Acetoacetyl-CoA + CoA  (cytosol)
   Genes: WT_bin_22_GM000362 or WT_bin_22_GM001147

11. 3-hydroxyacyl-CoA dehydrogenase (acetoacetyl-CoA) (HACD1), EC 1.1.1.35
   Acetoacetyl-CoA + H+ + NADH ⇌ (S)-3-Hydroxybutanoyl-CoA + NAD+  (cytosol)
   Genes: WT_bin_22_GM001148

12. 3-hydroxyacyl-CoA dehydratase (3-hydroxybutanoyl-CoA) (ECOAH1), EC 4.2.1.150, 4.2.1.17, 4.2.1.55
   (S)-3-Hydroxybutanoyl-CoA ⇌ Crotonoyl-CoA + H2O  (cytosol)
   Genes: WT_bin_22_GM000516 or WT_bin_22_GM000974 or WT_bin_22_GM001148

13. 3-hydroxyacyl-CoA dehydrogenase (acetoacetyl-CoA) (HACD1i), EC 1.1.1.35
   (S)-3-Hydroxybutanoyl-CoA + NAD+ → Acetoacetyl-CoA + H+ + NADH  (cytosol)
   Genes: WT_bin_22_GM000975 or WT_bin_22_GM001148

14. 3-ketoacyl-CoA thiolase (KAT1), EC 2.3.1.9
   Acetoacetyl-CoA + CoA → 2 Acetyl-CoA  (cytosol)
   Genes: WT_bin_22_GM001147

15. Acetyl-CoA C-acyltransferase (butanoyl-CoA) (r) (ACACT2r), EC 2.3.1.16, 2.3.1.9
   Acetyl-CoA + Butanoyl-CoA ⇌ 3-Oxohexanoyl-CoA + CoA  (cytosol)
   Genes: WT_bin_22_GM000362 or WT_bin_22_GM001147

16. 3-ketoacyl-CoA thiolase (ACACT11)
   3-Oxohexanoyl-CoA + CoA → Acetyl-CoA + Butanoyl-CoA  (cytosol)
   Genes: WT_bin_22_GM001147

17. Acetyl-CoA C-acyltransferase (hexanoyl-CoA) (r) (ACACT3r), EC 2.3.1.9
   Acetyl-CoA + Hexanoyl-CoA (n-C6:0CoA) ⇌ 3-Oxooctanoyl-CoA + CoA  (cytosol)
   Genes: WT_bin_22_GM000362 or WT_bin_22_GM001147

18. 3-ketoacyl-CoA thiolase (ACACT8)
   3-Oxooctanoyl-CoA + CoA → Acetyl-CoA + Hexanoyl-CoA (n-C6:0CoA)  (cytosol)
   Genes: WT_bin_22_GM001147

19. Acetyl-CoA C-acyltransferase (octanoyl-CoA) (r) (ACACT4r), EC 2.3.1.16, 2.3.1.9
   Acetyl-CoA + Octanoyl-CoA (n-C8:0CoA) ⇌ 3-Oxodecanoyl-CoA + CoA  (cytosol)
   Genes: WT_bin_22_GM000362 or WT_bin_22_GM001147

20. 3-ketoacyl-CoA thiolase (ACACT13)
   3-Oxodecanoyl-CoA + CoA → Acetyl-CoA + Octanoyl-CoA (n-C8:0CoA)  (cytosol)
   Genes: WT_bin_22_GM001147

21. Acetyl-CoA C-acyltransferase (decanoyl-CoA) (r) (ACACT5r), EC 2.3.1.9
   Acetyl-CoA + Decanoyl-CoA (n-C10:0CoA) ⇌ 3-Oxododecanoyl-CoA + CoA  (cytosol)
   Genes: WT_bin_22_GM000362 or WT_bin_22_GM001147

22. 3-hydroxyacyl-CoA dehydrogenase (3-oxododecanoyl-CoA) (HACD5), EC 1.1.1.211, 1.1.1.35
   3-Oxododecanoyl-CoA + H+ + NADH ⇌ (S)-3-Hydroxydodecanoyl-CoA + NAD+  (cytosol)
   Genes: WT_bin_22_GM001148

23. 3-hydroxyacyl-CoA dehydratase (3-hydroxydodecanoyl-CoA) (ECOAH5), EC 4.2.1.17, 4.2.1.74
   (S)-3-Hydroxydodecanoyl-CoA ⇌ Trans-Dodec-2-enoyl-CoA + H2O  (cytosol)
   Genes: WT_bin_22_GM000516 or WT_bin_22_GM000974 or WT_bin_22_GM001148

24. Acyl-CoA dehydrogenase (dodecanoyl-CoA) (ACOAD5f), EC 1.3.3.6, 1.3.8.7, 1.3.8.8, 1.3.99.-, 1.3.99.3
   Dodecanoyl-CoA (n-C12:0CoA) + FAD ⇌ Trans-Dodec-2-enoyl-CoA + FADH2  (cytosol)

25. 3-hydroxyacyl-CoA dehydrogenase (3-oxododecanoyl-CoA) (HACD5i), EC 1.1.1.211, 1.1.1.35
   (S)-3-Hydroxydodecanoyl-CoA + NAD+ → 3-Oxododecanoyl-CoA + H+ + NADH  (cytosol)
   Genes: WT_bin_22_GM001148

26. Acetyl-CoA C-acyltransferase (dodecanoyl-CoA) (r) (ACACT6r), EC 2.3.1.16, 2.3.1.9
   Acetyl-CoA + Dodecanoyl-CoA (n-C12:0CoA) ⇌ 3-Oxotetradecanoyl-CoA + CoA  (cytosol)
   Genes: WT_bin_22_GM000362 or WT_bin_22_GM001147

27. 3-ketoacyl-CoA thiolase (ACACT9)
   3-Oxotetradecanoyl-CoA + CoA → Acetyl-CoA + Dodecanoyl-CoA (n-C12:0CoA)  (cytosol)
   Genes: WT_bin_22_GM001147

28. Acetyl-CoA C-acyltransferase (tetradecanoyl-CoA) (r) (ACACT7r), EC 2.3.1.155, 2.3.1.16, 2.3.1.9
   Acetyl-CoA + Tetradecanoyl-CoA (n-C14:0CoA) ⇌ 3-Oxohexadecanoyl-CoA + CoA  (cytosol)
   Genes: WT_bin_22_GM000362 or WT_bin_22_GM001147

29. 3-ketoacyl-CoA thiolase (ACACT12)
   3-Oxohexadecanoyl-CoA + CoA → Acetyl-CoA + Tetradecanoyl-CoA (n-C14:0CoA)  (cytosol)
   Genes: WT_bin_22_GM001147

30. Acetyl-CoA acyltransferase (hexadecanoyl-CoA), (r) (ACACT8r)
   3-Oxooctadecanoyl-CoA + CoA ⇌ Acetyl-CoA + Palmitoyl-CoA (n-C16:0CoA)  (cytosol)
   Genes: WT_bin_22_GM000362 or WT_bin_22_GM001147

31. Acetyl-CoA carboxylase (ACCOAC), EC 6.4.1.2
   Acetyl-CoA + ATP + Bicarbonate → ADP + H+ + Malonyl CoA + Phosphate  (cytosol)
   Genes: WT_bin_22_GM000593 or WT_bin_22_GM001155 or (WT_bin_22_GM000220 and WT_bin_22_GM001155)

32. Malonyl-CoA-ACP transacylase (MCOATA), EC 2.3.1.-, 2.3.1.0, 2.3.1.39, 2.3.1.85, 2.3.1.86
   Acyl carrier protein + Malonyl CoA ⇌ CoA + Malonyl-[acyl-carrier protein]  (cytosol)
   Genes: WT_bin_22_GM000115

33. Acetyl-CoA C-acyltransferase (3-oxovaleryl-CoA) (VCACT)
   Acetyl-CoA + Propanoyl-CoA ⇌ 3-Ocopentanoyl-CoA + CoA  (cytosol)
   Genes: WT_bin_22_GM000362

34. 3-hydroxyacyl-CoA dehydrogenase (3-hydroxyacyl-CoA dehydrogenase (3-oxovaleryl-CoA)) (HVCD)
   3-Ocopentanoyl-CoA + H+ + NADH ⇌ 3-Hydroxypentoyl-CoA + NAD+  (cytosol)

35. 3-hydroxyacyl-CoA dehydratase (3-hydroxypentanoyl-CoA) (VECOAH)
   3-Hydroxypentoyl-CoA ⇌ H2O + Pent-2-enoyl-CoA  (cytosol)
   Genes: WT_bin_22_GM000516 or WT_bin_22_GM000974

36. 3-hydroxyacyl-CoA dehydrogenase (3-oxohexadecanoyl-CoA) (HACD7), EC 1.1.1.211, 1.1.1.35
   3-Oxohexadecanoyl-CoA + H+ + NADH ⇌ (S)-3-Hydroxyhexadecanoyl-CoA + NAD+  (cytosol)
   Genes: WT_bin_22_GM001148

37. 3-hydroxyacyl-CoA dehydrogenase (3-oxohexadecanoyl-CoA) (HACD7i), EC 1.1.1.211, 1.1.1.35
   (S)-3-Hydroxyhexadecanoyl-CoA + NAD+ → 3-Oxohexadecanoyl-CoA + H+ + NADH  (cytosol)
   Genes: WT_bin_22_GM001148

38. 3-hydroxyacyl-CoA dehydrogenase (3-oxotetradecanoyl-CoA) (HACD6), EC 1.1.1.211, 1.1.1.35
   3-Oxotetradecanoyl-CoA + H+ + NADH ⇌ (S)-3-Hydroxytetradecanoyl-CoA + NAD+  (cytosol)
   Genes: WT_bin_22_GM001148

39. 3-hydroxyacyl-CoA dehydrogenase (3-oxotetradecanoyl-CoA) (HACD6i), EC 1.1.1.211, 1.1.1.35
   (S)-3-Hydroxytetradecanoyl-CoA + NAD+ → 3-Oxotetradecanoyl-CoA + H+ + NADH  (cytosol)
   Genes: WT_bin_22_GM001148

40. 3-hydroxyacyl-CoA dehydrogenase (3-oxodecanoyl-CoA) (HACD4), EC 1.1.1.211, 1.1.1.35
   3-Oxodecanoyl-CoA + H+ + NADH ⇌ (S)-3-Hydroxydecanoyl-CoA + NAD+  (cytosol)
   Genes: WT_bin_22_GM001148

41. 3-hydroxyacyl-CoA dehydratase (3-hydroxydecanoyl-CoA) (ECOAH4), EC 4.2.1.17, 4.2.1.74
   (S)-3-Hydroxydecanoyl-CoA ⇌ Trans-Dec-2-enoyl-CoA + H2O  (cytosol)
   Genes: WT_bin_22_GM000516 or WT_bin_22_GM000974 or WT_bin_22_GM001148

42. 3-hydroxyacyl-CoA dehydrogenase (3-oxodecanoyl-CoA) (HACD4i), EC 1.1.1.211, 1.1.1.35
   (S)-3-Hydroxydecanoyl-CoA + NAD+ → 3-Oxodecanoyl-CoA + H+ + NADH  (cytosol)
   Genes: WT_bin_22_GM001148

43. 3-hydroxyacyl-CoA dehydrogenase (3-oxooctanoyl-CoA) (HACD3), EC 1.1.1.211, 1.1.1.35
   3-Oxooctanoyl-CoA + H+ + NADH ⇌ (S)-3-Hydroxyoctanoyl-CoA + NAD+  (cytosol)
   Genes: WT_bin_22_GM001148

44. 3-hydroxyacyl-CoA dehydratase (3-hydroxyoctanoyl-CoA) (ECOAH3), EC 4.2.1.17, 4.2.1.74
   (S)-3-Hydroxyoctanoyl-CoA ⇌ H2O + Trans-Oct-2-enoyl-CoA  (cytosol)
   Genes: WT_bin_22_GM000516 or WT_bin_22_GM000974 or WT_bin_22_GM001148

45. 3-hydroxyacyl-CoA dehydrogenase (3-oxooctanoyl-CoA) (HACD3i), EC 1.1.1.211, 1.1.1.35
   (S)-3-Hydroxyoctanoyl-CoA + NAD+ → 3-Oxooctanoyl-CoA + H+ + NADH  (cytosol)
   Genes: WT_bin_22_GM001148

46. 3-hydroxyacyl-CoA dehydrogenase (3-oxohexanoyl-CoA) (HACD2), EC 1.1.1.211, 1.1.1.35
   3-Oxohexanoyl-CoA + H+ + NADH ⇌ (S)-3-Hydroxyhexanoyl-CoA + NAD+  (cytosol)
   Genes: WT_bin_22_GM001148

47. 3-hydroxyacyl-CoA dehydratase (3-hydroxyhexanoyl-CoA) (ECOAH2), EC 4.2.1.17, 4.2.1.74
   (S)-3-Hydroxyhexanoyl-CoA ⇌ H2O + Trans-Hex-2-enoyl-CoA  (cytosol)
   Genes: WT_bin_22_GM000516 or WT_bin_22_GM000974 or WT_bin_22_GM001148

48. 3-hydroxyacyl-CoA dehydrogenase (3-oxohexanoyl-CoA) (HACD2i), EC 1.1.1.211, 1.1.1.35
   (S)-3-Hydroxyhexanoyl-CoA + NAD+ → 3-Oxohexanoyl-CoA + H+ + NADH  (cytosol)
   Genes: WT_bin_22_GM001148

49. 3-hydroxyacyl-CoA dehydrogenase (3-oxooctadecanoyl-CoA), peroxisomal (HACD8), EC 1.1.1.35
   3-Oxooctadecanoyl-CoA + H+ + NADH ⇌ (S)-3-Hydroxyoctadecanoyl-CoA + NAD+  (cytosol)
   Genes: WT_bin_22_GM001148

50. 3-hydroxyacyl-CoA dehydrogenase (3-oxooctadecanoyl-CoA) (HACD8i), EC 1.1.1.35
   (S)-3-Hydroxyoctadecanoyl-CoA + NAD+ → 3-Oxooctadecanoyl-CoA + H+ + NADH  (cytosol)
   Genes: WT_bin_22_GM000974 or WT_bin_22_GM001148

Genes: WT_bin_22_GM001147, WT_bin_22_GM000362, WT_bin_22_GM000593, WT_bin_22_GM001155, WT_bin_22_GM000220, WT_bin_22_GM000787, WT_bin_22_GM000516, WT_bin_22_GM000974, WT_bin_22_GM001148, WT_bin_22_GM000975, WT_bin_22_GM000115